One subsystem of EMBL GEMs Lactobacillus fermentum IFO 3956, a genome-scale metabolic model of Lactobacillus fermentum IFO 3956: 9 reactions and 8 genes.
The model file names no subsystems; reactions are grouped by the subsystem or pathway that their identifiers have in BiGG, VMH, KEGG or MetaCyc, so a group may be only a fragment of its pathway.

1. Glucose 6-phosphate dehydrogenase, EC 1.1.1.49
   D-Glucose 6-phosphate + NADP+ <-> 6-phospho-D-glucono-1,5-lactone + H+ + NADPH  (cytosol)
   Genes: zwf [WP_003685507_1]

2. 6-phosphogluconolactonase, EC 3.1.1.31
   6-phospho-D-glucono-1,5-lactone + H2O -> 6-Phospho-D-gluconate + H+  (cytosol)
   Genes: WP_012391647.1

3. Phosphogluconate dehydrogenase, EC 1.1.1.44
   6-Phospho-D-gluconate + NADP+ -> CO2 + NADPH + D-Ribulose 5-phosphate  (cytosol)
   Genes: WP_012391767.1

4. Ribulose 5-phosphate 3-epimerase, EC 5.1.3.1
   D-Ribulose 5-phosphate <-> D-Xylulose 5-phosphate  (cytosol)
   Genes: rpe [WP_003686276_1]

5. Transketolase, EC 2.2.1.1
   Alpha-D-Ribose 5-phosphate + D-Xylulose 5-phosphate <-> Glyceraldehyde 3-phosphate + Sedoheptulose 7-phosphate  (cytosol)
   Genes: WP_012391737.1

6. Transaldolase, EC 2.2.1.2
   Glyceraldehyde 3-phosphate + Sedoheptulose 7-phosphate <-> D-Erythrose 4-phosphate + D-Fructose 6-phosphate  (cytosol)
   Genes: WP_012391738.1

7. Transketolase, EC 2.2.1.1
   D-Erythrose 4-phosphate + D-Xylulose 5-phosphate <-> D-Fructose 6-phosphate + Glyceraldehyde 3-phosphate  (cytosol)
   Genes: WP_012391737.1

8. Ribose-5-phosphate isomerase, EC 5.3.1.6
   Alpha-D-Ribose 5-phosphate <-> D-Ribulose 5-phosphate  (cytosol)
   Genes: rpiA [WP_003681165_1]

9. Glucose 6 phosphate isomerase, EC 5.3.1.9
   D-Glucose 6-phosphate <-> Beta D glucose 6 phosphate  (cytosol)
   Genes: WP_041807694.1

Subsystem: Pentose phosphate pathway